One subsystem of 3B05 (sirno/niche_expansion_data), a genome-scale metabolic model of an organism or community that the file does not name: 5 reactions and 3 genes.
The model file names no subsystems; reactions are grouped by the subsystem or pathway that their identifiers have in BiGG, VMH, KEGG or MetaCyc, so a group may be only a fragment of its pathway.

1. Betaine-aldehyde dehydrogenase, EC 1.2.1.8
   Betaine aldehyde + H2O + NAD+ -> Glycine betaine + 2 H+ + NADH  (cytosol)
   Genes: SEED_fig_75687_3_peg_72

2. Betaine-homocysteine S-methyltransferase, EC 2.1.1.5
   Glycine betaine + L-Homocysteine -> L-Methionine + N,N-Dimethylglycine  (cytosol)

3. DMGDH
   FAD + H2O + N,N-Dimethylglycine <-> FADH2 + Formaldehyde + Sarcosine  (cytosol)

4. Glycine-cleavage complex, EC 1.4.4.2
   Glycine + H+ + Lipoylprotein -> CO2 + S Aminomethyldihydrolipoylprotein  (cytosol)
   Genes: SEED_fig_75687_3_peg_1922

5. SER AL, EC 4.3.1.19
   L-Serine -> H+ + Pyruvate + Ammonia  (cytosol)
   Genes: SEED_fig_75687_3_peg_118

Genes: SEED_fig_75687_3_peg_72, SEED_fig_75687_3_peg_1922, SEED_fig_75687_3_peg_118

Subsystem: Glycine, serine and threonine metabolism